One subsystem of faecalibacterium_taiwanense (brovolia/bacmodel), a genome-scale metabolic model of Faecalibacterium taiwanense: 22 reactions and 4 genes.

- Pyruvate + CoA => Acetyl-CoA + Formate in the cytosol. Acetyl-CoA:formate C-acetyltransferase (EC 2.3.1.54), encoded by scaffold8_size144476_90.
- NAD + CoA + Acetaldehyde <=> H+ + NADH + Acetyl-CoA in the cytosol. acetaldehyde:NAD+ oxidoreductase (CoA-acetylating) (EC 1.2.1.10), encoded by scaffold4_size319973_190.
- NAD + Ethanol <=> H+ + NADH + Acetaldehyde in the cytosol. Ethanol:NAD+ oxidoreductase (EC 1.1.1.1), encoded by scaffold1_size448814_174 or scaffold4_size319973_185.
- NAD + Glycerol <=> H+ + NADH + D-Glyceraldehyde in the cytosol. Glycerol:NAD+ oxidoreductase (EC 1.1.1.1), encoded by scaffold1_size448814_174 or scaffold4_size319973_185.
- NAD + CoA + Butanal <=> H+ + NADH + Butyryl-CoA in the cytosol. butanal:NAD+ oxidoreductase (CoA-acylating) (EC 1.2.1.10), encoded by scaffold4_size319973_190.
- NAD + Retinol <=> H+ + NADH + Retinal in the cytosol. Retinol:NAD+ oxidoreductase (EC 1.1.1.1), encoded by scaffold1_size448814_174 or scaffold4_size319973_185.
- NADH + Mevaldate => NAD + Mevalonic acid in the cytosol. (R)-Mevalonate:NAD+ oxidoreductase (EC 1.1.1.1), encoded by scaffold1_size448814_174 or scaffold4_size319973_185.
- H+ + NADH + Propanal <=> NAD + Optal in the cytosol. Propane-1,3-diol:NAD+ 1-oxidoreductase (EC 1.1.1.1), encoded by scaffold1_size448814_174 or scaffold4_size319973_185.
- NAD + 2-phenylethanol <=> H+ + NADH + alpha-Tolualdehyde in the cytosol. Phenylethylalcohol:NAD+ oxidoreductase (EC 1.1.1.1), encoded by scaffold1_size448814_174 or scaffold4_size319973_185.
- NAD + Tyrosol <=> H+ + NADH + 4-Hydroxyphenylacetaldehyde in the cytosol. 4-Hydroxyphenylethanol:NAD+ oxidoreductase (EC 1.1.1.1), encoded by scaffold1_size448814_174 or scaffold4_size319973_185.
- NAD + 5beta-Cholestane-3alpha,7alpha,26-triol <=> H+ + NADH + 3alpha,7alpha-Dihydroxy-5beta-cholestan-26-al in the cytosol. rxn03282 (EC 1.1.1.1), encoded by scaffold1_size448814_174 or scaffold4_size319973_185.
- NAD + 3,4-Dihydroxyphenylethyleneglycol <=> H+ + NADH + 3,4-Dihydroxymandelaldehyde in the cytosol. 3,4-Dihydroxyphenylethyleneglycol:NAD+ oxidoreductase (EC 1.1.1.1), encoded by scaffold1_size448814_174 or scaffold4_size319973_185.
- NAD + Isoamyl alcohol <=> H+ + NADH + 3-Methylbutanal in the cytosol. 3-Methylbutanol:NAD(P) oxidoreductase (EC 1.1.1.1), encoded by scaffold1_size448814_174 or scaffold4_size319973_185.
- NAD + 1-Naphthalenemethanol <=> H+ + NADH + 1-Naphthaldehyde in the cytosol. 1-hydroxymethylnaphthalene:NAD+ oxidoreductase (EC 1.1.1.1), encoded by scaffold1_size448814_174 or scaffold4_size319973_185.
- NAD + (2-Naphthyl)methanol <=> H+ + NADH + 2-Naphthaldehyde in the cytosol. (2-naphthyl)methanol:NAD+ oxidoreductase (EC 1.1.1.1), encoded by scaffold1_size448814_174 or scaffold4_size319973_185.
- CoA + 2-Oxobutyrate => Formate + Propionyl-CoA in the cytosol. propanoyl-CoA:formate C-propanoyltransferase (EC 2.3.1.-, 2.3.1.54), encoded by scaffold8_size144476_90.
- H+ + NADH + Chloral hydrate => H2O + NAD + Trichloroethanol in the cytosol. Trichloroethanol:NAD+ oxidoreductase (EC 1.1.1.1), encoded by scaffold1_size448814_174 or scaffold4_size319973_185.
- H+ + NADH + Aldophosphamide <=> NAD + Alcophosphamide in the cytosol. alcophosphamide:NAD+ oxidoreductase (EC 1.1.1.1), encoded by scaffold1_size448814_174 or scaffold4_size319973_185.
- NAD + 2-Phenyl-1,3-propanediol monocarbamate <=> H+ + NADH + 3-Carbamoyl-2-phenylpropionaldehyde in the cytosol. 2-phenyl-1,3-propanediol monocarbamate:NAD+ oxidoreductase (EC 1.1.1.1), encoded by scaffold1_size448814_174 or scaffold4_size319973_185.
- NAD + 4-Hydroxy-5-phenyltetrahydro-1,3-oxazin-2-one <=> H+ + NADH + 5-Phenyl-1,3-oxazinane-2,4-dione in the cytosol. 4-hydroxy-5-phenyltetrahydro-1,3-oxazin-2-one:NAD+ oxidoreductase (EC 1.1.1.1), encoded by scaffold1_size448814_174 or scaffold4_size319973_185.
- NAD + trans-3-Chloro-2-propene-1-ol <=> H+ + NADH + 3-Chloroallyl aldehyde in the cytosol. trans-3-Chloro-2-propene-1-ol:NAD+ oxidoreductase (EC 1.1.1.1), encoded by scaffold1_size448814_174 or scaffold4_size319973_185.
- NAD + cis-3-Chloro-2-propene-1-ol <=> H+ + NADH + cis-3-Chloroallyl aldehyde in the cytosol. cis-3-Chloro-2-propene-1-ol:NAD+ oxidoreductase (EC 1.1.1.1), encoded by scaffold1_size448814_174 or scaffold4_size319973_185.

Genes: scaffold8_size144476_90, scaffold4_size319973_190, scaffold1_size448814_174, scaffold4_size319973_185

Subsystem: pyruvate fermentation to ethanol I